One subsystem of AGORA2 Escherichia coli KTE237, a genome-scale metabolic model of Escherichia coli KTE237, version 2.01: 17 reactions and 24 genes.

1. 5aizc decarboxylase, EC 4.1.1.21
   5-amino-1-(5-phospho-D-ribosyl)imidazole-4-carboxylate + H+ => 5-amino-1-(5-phospho-D-ribosyl)imidazole + CO2  (cytosol)
   Genes: (A199_RS21165 and A199_RS21160) or A199_RS21165 or A199_RS21160
   MetaNetX MNXR81638

2. 5-Hydroxyisourate amidohydrolase
   5-Hydroxyisourate + H2O <=> 5-Hydroxy-2-oxo-4-ureido-2,5-dihydro-1H-imidazole-5-carboxylate + H+  (cytosol)
   Genes: WP_001550948.1 or A199_RS18005

3. Adenosine Deaminase, EC 3.5.4.4
   Adenosine + H2O + H+ => Inosine + Ammonium  (cytosol)
   Genes: WP_001551156.1 or A199_RS14880
   Rhea 24411; KEGG R01560; MetaNetX MNXR95432

4. Purine-Nucleoside Phosphorylase (Inosine), EC 2.4.2.1, 2.4.2.15
   Inosine + phosphate <=> Hypoxanthine + alpha-D-Ribose 1-phosphate  (cytosol)
   Genes: A199_RS23815 or A199_RS10380 or (WP_000224877.1 or WP_001551432.1)
   Rhea 27649; KEGG R01863; MetaNetX MNXR103347

5. Purine-Nucleoside Phosphorylase (Deoxyinosine), EC 2.4.2.1, 2.4.2.4
   Deoxyinosine + phosphate <=> 2-Deoxy-D-ribose 1-phosphate + Hypoxanthine  (cytosol)
   Genes: A199_RS23815 or A199_RS10380 or (WP_001551432.1 or WP_000224877.1)
   Rhea 27753; KEGG R02748; MetaNetX MNXR103348

6. Purine-Nucleoside Phosphorylase (Deoxyadenosine), EC 2.4.2.1
   2-deoxyadenosine + phosphate <=> 2-Deoxy-D-ribose 1-phosphate + Adenine  (cytosol)
   Genes: A199_RS23815 or A199_RS10380 or (WP_001551432.1 or WP_000224877.1)
   Rhea 27745; KEGG R02557; MetaNetX MNXR103344

7. Purine-Nucleoside Phosphorylase (Deoxyguanosine), EC 2.4.2.1, 2.4.2.4
   Deoxyguanosine + phosphate <=> 2-Deoxy-D-ribose 1-phosphate + Guanine  (cytosol)
   Genes: A199_RS23815 or A199_RS10380 or (WP_001551432.1 or WP_000224877.1)
   Rhea 27741; KEGG R01969; MetaNetX MNXR103346

8. Guanine Deaminase, EC 3.5.4.3
   Guanine + H2O + H+ => Ammonium + Xanthine  (cytosol)
   Genes: (A199_RS07790 or WP_000012245.1) or (A199_RS14880 or WP_001551156.1)
   Rhea 14668; KEGG R01676; MetaNetX MNXR100464

9. Xanthine phosphoribosyltransferase, reversible, EC 2.4.2.22, 2.4.2.8
   Diphosphate + Xanthosine 5-phosphate <=> 5-Phospho-alpha-D-ribose 1-diphosphate + Xanthine  (cytosol)
   Genes: A199_RS23100 or A199_RS22435 or WP_001291990.1
   MetaNetX MNXR70076

10. Xanthine:NAD+ Oxidoreductase, EC 1.17.1.4
   H2O + NAD+ + Xanthine => H+ + NADH + Urate  (cytosol)
   Genes: A199_RS22350 or (A199_RS07870 and A199_RS07865 and A199_RS07875)
   MetaNetX MNXR5348

11. Purine-Nucleoside Phosphorylase (Guanosine), EC 2.4.2.1, 2.4.2.15
   Guanosine + phosphate <=> Guanine + alpha-D-Ribose 1-phosphate  (cytosol)
   Genes: A199_RS23815 or A199_RS10380 or (WP_001551432.1 or WP_000224877.1)
   Rhea 13236; KEGG R02147; MetaNetX MNXR103345

12. Purine nucleoside:orthophosphate ribosyltransferase
   Nebularine + phosphate <=> Purine + alpha-D-Ribose 1-phosphate  (cytosol)
   Genes: WP_000224877.1 or WP_001551432.1

13. adenosine hydrolase, EC 3.2.2.8
   Adenosine + H2O => Adenine + D-ribose  (cytosol)
   Genes: A199_RS11520 or A199_RS23565
   MetaNetX MNXR68287

14. allantoinase, EC 3.5.2.5
   Allantoin + H2O => allantoate + H+  (cytosol)
   Genes: A199_RS21215
   MetaNetX MNXR81659

15. 5-Nucleotidase (IMP), EC 3.1.3.5, 3.1.3.99
   H2O + IMP => Inosine + phosphate  (cytosol)
   Genes: A199_RS21375
   Rhea 27721; KEGG R01126; MetaNetX MNXR102030

16. ureidoglycolate dehydrogenase, EC 1.1.1.154
   NAD+ + (-)-Ureidoglycolate => H+ + NADH + Oxalureate  (cytosol)
   Genes: A199_RS21190 or A199_RS21190
   MetaNetX MNXR5296

17. (S)-urdglyc[c]:nad[c]P+ oxidoreductase, EC 1.1.1.154
   NADP+ + (-)-Ureidoglycolate <=> H+ + NADPH + Oxalureate  (cytosol)
   Genes: A199_RS21190 or A199_RS21190
   MetaNetX MNXR6856

Genes: A199_RS21165, A199_RS21160, WP_001550948.1, A199_RS18005, WP_001551156.1, A199_RS14880, A199_RS11520, A199_RS23565, A199_RS21215, A199_RS07790, WP_000012245.1, A199_RS21375, WP_000224877.1, WP_001551432.1, A199_RS23815, A199_RS10380, A199_RS21190, A199_RS23100, A199_RS22435, WP_001291990.1, A199_RS22350, A199_RS07870, A199_RS07865, A199_RS07875

Subsystem: Purine catabolism